Path2Models BMID000000142724: Vitamin B6 metabolism
Organism: Riemerella anatipestifer (strain ATCC 11845 / DSM 15868 / JCM 9532 / NCTC 11014)
8 reactions and 4 genes.
The model assigns no subsystems; reactions are grouped by the KEGG pathway of their KEGG reaction, so a group may be only a fragment of its pathway. Arrows are two-way because the pipeline did not curate directions.

1. Pyridoxamine:oxygen oxidoreductase (deaminating) (MNXR14875_i), EC 1.4.3.5
   H2O + dioxygen + pyridoxaminium(1+) <=> NH4(+) + hydrogen peroxide + pyridoxal  (intracellular)
   Genes: RA0C_0756

2. Pyridoxamine-5'-phosphate:oxygen oxidoreductase (deaminating) (MNXR4532_i), EC 1.4.3.5
   H2O + pyridoxamine 5'-phosphate(1-) + dioxygen <=> NH4(+) + pyridoxal 5'-phosphate + hydrogen peroxide  (intracellular)
   Genes: RA0C_0756

3. Pyridoxine 5-phosphate:oxygen oxidoreductase (MNXR4138_i), EC 1.4.3.5
   dioxygen + pyridoxine 5'-phosphate(2-) <=> pyridoxal 5'-phosphate + hydrogen peroxide  (intracellular)
   Genes: RA0C_0756

4. Pyridoxine:oxygen oxidoreductase (deaminating) (MNXR4540_i), EC 1.1.3.12, 1.4.3.5
   dioxygen + pyridoxine <=> hydrogen peroxide + pyridoxal  (intracellular)
   Genes: RA0C_0756

5. Pyridoxine:NADP+ 4-oxidoreductase (MNXR6914_i), EC 1.1.1.65
   H(+) + pyridoxal + NADPH <=> pyridoxine + NADP(+)  (intracellular)
   Genes: RA0C_0756

6. NAD-dependent threonine 4-phosphate dehydrogenase (MNXR56517_i), EC 1.1.1.262
   2 H(+) + NADH(2-) + (2S)-2-amino-3-oxo-4-(phosphonatooxy)butanoate <=> 4-(phosphonooxy)-L-threonine + NAD(+)  (intracellular)
   Genes: RA0C_1264

7. O-Phospho-4-hydroxy-L-threonine:2-oxoglutarate aminotransferase (MNXR32039_i), EC 2.6.1.52
   2-oxoglutarate + 4-(phosphonooxy)-L-threonine <=> (R)-3-hydroxy-2-oxo-4-(phosphonatoooxy)butanoate + L-glutamate  (intracellular)
   Genes: RA0C_0357

8. pyridoxine 5'-phosphate synthase (MNXR8716_i), EC 2.6.99.2
   H(+) + 2 H2O + pyridoxine 5'-phosphate(2-) + phosphate <=> 3-ammonio-2-oxopropyl phosphate(1-) + 1-deoxy-D-xylulose 5-phosphate(2-)  (intracellular)
   Genes: RA0C_0801